Cysteine and methionine metabolism - Azospirillum sp. B510
KEGG pathway azl00270
Organism: Azospirillum sp. B510 (Prokaryotes > Bacteria > Alphaproteobacteria > Azospirillum)
Derived from the reference map by orthology, which does not show that the pathway is active here.
Class: Metabolism > Amino acid metabolism

Cysteine and methionine are sulfur-containing amino acids. Cysteine is synthesized from serine through different pathways in different organism groups. In bacteria and plants, cysteine is converted from serine (via acetylserine) by transfer of hydrogen sulfide. In animals, methionine-derived homocysteine is used as sulfur source and its condensation product with serine (cystathionine) is converted to cysteine. Cysteine is metabolized to pyruvate in multiple routes. Methionine is an essential amino acid, which animals cannot synthesize. In bacteria and plants, methionine is synthesized from aspartate. S-Adenosylmethionine (SAM), synthesized from methionine and ATP, is a methyl group donor in many important transfer reactions including DNA methylation for regulation of gene expression. SAM may also be used to regenerate methionine in the methionine salvage pathway.

## Methionine biosynthesis, aspartate => homoserine => methionine (module M00017, complete in this genome)
1) L-Aspartate => 4-Phospho-L-aspartate. ATP + L-Aspartate <=> ADP + 4-Phospho-L-aspartate (R00480, EC 2.7.2.4). Catalysed by aspartate kinase: lysC (AZL_001140).
2) 4-Phospho-L-aspartate => L-Aspartate 4-semialdehyde. L-Aspartate 4-semialdehyde + Orthophosphate + NADP+ <=> 4-Phospho-L-aspartate + NADPH + H+ (R02291, EC 1.2.1.11). Catalysed by aspartate-semialdehyde dehydrogenase: asd (AZL_014220), asd (AZL_023980).
3) L-Aspartate 4-semialdehyde <=> L-Homoserine. L-Homoserine + NAD+ <=> L-Aspartate 4-semialdehyde + NADH + H+ (R01773, EC 1.1.1.3). Catalysed by homoserine dehydrogenase: thrA (AZL_010930). Alternatively: L-Homoserine + NADP+ <=> L-Aspartate 4-semialdehyde + NADPH + H+ (R01775, EC 1.1.1.3). Catalysed by homoserine dehydrogenase: thrA.
4) L-Homoserine <=> O-Succinyl-L-homoserine. Succinyl-CoA + L-Homoserine <=> CoA + O-Succinyl-L-homoserine (R01777, EC 2.3.1.46). Catalysed by homoserine O-acetyltransferase/O-succinyltransferase: metX (AZL_a03900), AZL_a05410; homoserine O-succinyltransferase/O-acetyltransferase: metA (AZL_a05980).
5) O-Succinyl-L-homoserine => L-Cystathionine. O-Succinyl-L-homoserine + L-Cysteine <=> L-Cystathionine + Succinate (R03260, EC 2.5.1.48). Catalysed by cystathionine gamma-synthase: metB (AZL_c02520).
6) From the product of step 3: L-Homoserine => O-Phospho-L-homoserine. Reaction R01771. No gene is listed for this step.
7) O-Phospho-L-homoserine => L-Cystathionine. Reaction R13363. No gene is listed for this step.
8) L-Cystathionine => L-Homocysteine. L-Cystathionine + H2O <=> L-Homocysteine + Ammonia + Pyruvate (R01286, EC 4.4.1.13). Catalysed by cysteine-S-conjugate beta-lyase: metC (AZL_012890).
9) L-Homocysteine => L-Methionine. 5-Methyltetrahydrofolate + L-Homocysteine <=> Tetrahydrofolate + L-Methionine (R00946, EC 2.1.1.13). Catalysed by 5-methyltetrahydrofolate--homocysteine methyltransferase: metH (AZL_009220).

## Cysteine biosynthesis, serine => cysteine (module M00021, complete in this genome)
1) L-Serine <=> O-Acetyl-L-serine. L-Serine + Acetyl-CoA <=> O-Acetyl-L-serine + CoA (R00586, EC 2.3.1.30). Catalysed by serine O-acetyltransferase: cysE (AZL_d01020), cysE (AZL_006530), cysE (AZL_a00910), cysE (AZL_020070), AZL_a06900.
2) O-Acetyl-L-serine + Hydrogen sulfide => L-Cysteine. O-Acetyl-L-serine + Hydrogen sulfide <=> L-Cysteine + Acetate (R00897, EC 2.5.1.47). Catalysed by cysteine synthase: cysK (AZL_016340), cysK (AZL_012990), cysK (AZL_003680).

## Methionine degradation (module M00035, partly present)
1) L-Methionine => S-Adenosyl-L-methionine. Orthophosphate + Diphosphate + S-Adenosyl-L-methionine <=> ATP + L-Methionine + H2O (R00177, EC 2.5.1.6). Catalysed by S-adenosylmethionine synthetase: metK (AZL_028530).
2) S-Adenosyl-L-methionine => S-Adenosyl-L-homocysteine. S-Adenosyl-L-methionine + DNA cytosine <=> S-Adenosyl-L-homocysteine + 5-Methylcytosine in DNA (R04858, EC 2.1.1.37). Catalysed by DNA (cytosine-5)-methyltransferase 1: dcm (AZL_014690).
3) S-Adenosyl-L-homocysteine => L-Homocysteine. S-Adenosyl-L-homocysteine + H2O <=> Adenosine + L-Homocysteine (R00192, EC 3.13.2.1). Catalysed by adenosylhomocysteinase: ahcY (AZL_026520).
4) L-Serine + L-Homocysteine => L-Cystathionine. Reaction R01290. No gene is listed for this step.

## Further reactions
* 5'-Methylthioadenosine => S-Methyl-5-thio-D-ribose 1-phosphate. 5'-Methylthioadenosine + Orthophosphate <=> Adenine + S-Methyl-5-thio-D-ribose 1-phosphate (R01402, EC 2.4.2.28). Catalysed by 5'-methylthioadenosine phosphorylase: mtaP (AZL_018480); purine-nucleoside/S-methyl-5'-thioadenosine phosphorylase / adenosine deaminase: AZL_022340.
* S-Methyl-5-thio-D-ribose 1-phosphate <=> S-Methyl-5-thio-D-ribulose 1-phosphate (R04420, EC 5.3.1.23). Catalysed by methylthioribose-1-phosphate isomerase: mtnS (AZL_002040).
* 2-Hydroxy-3-keto-5-methylthiopentenyl-1-phosphate => 1,2-Dihydroxy-5-(methylthio)pent-1-en-3-one. 2-Hydroxy-3-keto-5-methylthiopentenyl-1-phosphate + H2O <=> 1,2-Dihydroxy-5-(methylthio)pent-1-en-3-one + Orthophosphate (R07394, EC 3.1.3.87). Catalysed by 2-hydroxy-3-keto-5-methylthiopentenyl-1-phosphate phosphatase: AZL_a10410.
* 1,2-Dihydroxy-5-(methylthio)pent-1-en-3-one => 4-Methylthio-2-oxobutanoic acid. 1,2-Dihydroxy-5-(methylthio)pent-1-en-3-one + Oxygen <=> 4-Methylthio-2-oxobutanoic acid + Formate (R07364, EC 1.13.11.54). Catalysed by 1,2-dihydroxy-3-keto-5-methylthiopentene dioxygenase: AZL_014450.
* 4-Methylthio-2-oxobutanoic acid => L-Methionine. 4-Methylthio-2-oxobutanoic acid + L-Glutamate <=> L-Methionine + 2-Oxoglutarate (R07396, EC 2.6.1.57). Catalysed by aromatic-amino-acid transaminase: aspC (AZL_c02140).
* Methanethiol => L-Methionine. O-Acetyl-L-homoserine + Methanethiol <=> L-Methionine + Acetate (R00651, EC 2.5.1.49). Catalysed by O-acetylhomoserine (thiol)-lyase: metY (AZL_a01090), metY (AZL_006110), metY (AZL_018560).
* S-Adenosyl-L-methionine => N-Acyl-L-homoserine lactone + 5'-Methylthioadenosine. Acyl-[acyl-carrier protein] + S-Adenosyl-L-methionine <=> Acyl-carrier protein + 5'-Methylthioadenosine + N-Acyl-L-homoserine lactone (R08940, EC 2.3.1.184). Catalysed by acyl homoserine lactone synthase: AZL_a05890.
* 1,2-Dihydroxy-5-(methylthio)pent-1-en-3-one => 3-(Methylthio)propanoate. 1,2-Dihydroxy-5-(methylthio)pent-1-en-3-one + Oxygen <=> 3-(Methylthio)propanoate + Formate + CO (R07363, EC 1.13.11.53). Catalysed by 1,2-dihydroxy-3-keto-5-methylthiopentene dioxygenase: AZL_014450.
* L-Homoserine => O-Acetyl-L-homoserine. Acetyl-CoA + L-Homoserine <=> CoA + O-Acetyl-L-homoserine (R01776, EC 2.3.1.31). Catalysed by homoserine O-acetyltransferase/O-succinyltransferase: metX, AZL_a05410; homoserine O-succinyltransferase/O-acetyltransferase: metA.
* O-Acetyl-L-homoserine => L-Homocysteine. O-Acetyl-L-homoserine + Hydrogen sulfide <=> L-Homocysteine + Acetate (R01287, EC 2.5.1.49). Catalysed by O-acetylhomoserine (thiol)-lyase: metY.
* O-Acetyl-L-homoserine => L-Homocysteine. O-Acetyl-L-homoserine + Thiosulfate + Thioredoxin + H+ <=> L-Homocysteine + Sulfite + Thioredoxin disulfide + Acetate (R02026). Catalysed by cystathionine gamma-synthase: metB; O-acetylhomoserine (thiol)-lyase: metY.
* O-Acetyl-L-homoserine => L-Cystathionine. O-Acetyl-L-homoserine + L-Cysteine <=> L-Cystathionine + Acetate (R03217, EC 2.5.1.48). Catalysed by cystathionine gamma-synthase: metB.
* O-Succinyl-L-homoserine => 2-Oxobutanoate. O-Succinyl-L-homoserine + H2O <=> 2-Oxobutanoate + Succinate + Ammonia (R00999, EC 2.5.1.48). Catalysed by cystathionine gamma-synthase: metB.
* 2-Oxobutanoate <=> (S)-2-Aminobutanoate. (S)-2-Aminobutanoate + 2-Oxoglutarate <=> 2-Oxobutanoate + L-Glutamate (R10991, EC 2.6.1.42). Catalysed by branched-chain amino acid aminotransferase: ilvE (AZL_a06150), ilvE (AZL_c04960), ilvE (AZL_001770), ilvE (AZL_a04880), AZL_a05910.
* (S)-2-Aminobutanoate => gamma-L-Glutamyl-L-2-aminobutyrate. ATP + L-Glutamate + (S)-2-Aminobutanoate <=> ADP + Orthophosphate + gamma-L-Glutamyl-L-2-aminobutyrate (R10993, EC 6.3.2.2). Catalysed by glutamate---cysteine ligase: AZL_007600.
* gamma-L-Glutamyl-L-2-aminobutyrate => Ophthalmate. ATP + gamma-L-Glutamyl-L-2-aminobutyrate + Glycine <=> ADP + Orthophosphate + Ophthalmate (R10994, EC 6.3.2.3). Catalysed by glutathione synthase: gshB (AZL_028090).
* O-Succinyl-L-homoserine => L-Homocysteine. O-Succinyl-L-homoserine + Hydrogen sulfide <=> L-Homocysteine + Succinate (R01288, EC 2.5.1.48, 2.5.1.-). Catalysed by cystathionine gamma-synthase: metB; O-succinylhomoserine sulfhydrylase: metZ (AZL_012640).
* L-Cysteine <=> Pyruvate. L-Cysteine + H2O <=> Hydrogen sulfide + Pyruvate + Ammonia (R00782, EC 4.4.1.13). Catalysed by cysteine-S-conjugate beta-lyase: metC.
* 3-Sulfino-L-alanine => 3-Sulfinylpyruvate. 3-Sulfino-L-alanine + 2-Oxoglutarate <=> 3-Sulfinylpyruvate + L-Glutamate (R02619, EC 2.6.1.1). Catalysed by aspartate aminotransferase: aspB (AZL_001910).
* Mercaptopyruvate => 3-Mercaptolactate. 3-Mercaptolactate + NAD+ <=> Mercaptopyruvate + NADH + H+ (R03104, EC 1.1.1.27). Catalysed by L-lactate dehydrogenase: ldh (AZL_026880).
* Mercaptopyruvate => Pyruvate. Mercaptopyruvate + Thioredoxin <=> Hydrogen sulfide + Pyruvate + Thioredoxin disulfide (R03105, EC 2.8.1.2). Catalysed by thiosulfate/3-mercaptopyruvate sulfurtransferase: sseA (AZL_a02730), sseA (AZL_012970).
* L-Cysteine <=> Mercaptopyruvate. L-Cysteine + 2-Oxoglutarate <=> Mercaptopyruvate + Glutamate (R00896, EC 2.6.1.1). Catalysed by aspartate aminotransferase: aspB.
* L-Cysteate <=> 3-Sulfopyruvate. L-Cysteate + 2-Oxoglutarate <=> 3-Sulfopyruvate + L-Glutamate (R02433, EC 2.6.1.1). Catalysed by aspartate aminotransferase: aspB.
* L-Cystine => Thiocysteine. L-Cystine + H2O <=> Pyruvate + Ammonia + Thiocysteine (R02408, EC 4.4.1.13). Catalysed by cysteine-S-conjugate beta-lyase: metC.
* L-Serine => Dehydroalanine. L-Serine <=> Dehydroalanine + H2O (R00590, EC 4.3.1.17). Catalysed by L-serine dehydratase: sdaA (AZL_c01660), sdaA (AZL_b04050).
* O-Phospho-L-serine <=> 3-Phosphonooxypyruvate. O-Phospho-L-serine + 2-Oxoglutarate <=> 3-Phosphonooxypyruvate + L-Glutamate (R04173, EC 2.6.1.52). Catalysed by phosphoserine aminotransferase: serC (AZL_c00880).
* 3-Phosphonooxypyruvate <=> 3-Phospho-D-glycerate. 3-Phospho-D-glycerate + NAD+ <=> 3-Phosphonooxypyruvate + NADH + H+ (R01513, EC 1.1.1.95). Catalysed by D-3-phosphoglycerate dehydrogenase / 2-oxoglutarate reductase: serA (AZL_010500), serA (AZL_a09310).
* O-Phospho-L-serine => L-Cysteine. O-Phospho-L-serine + Hydrogen sulfide <=> L-Cysteine + Orthophosphate (R07274, EC 2.5.1.47). Catalysed by cysteine synthase: cysK.
* 1-Aminocyclopropane-1-carboxylate => 2-Oxobutanoate. 1-Aminocyclopropane-1-carboxylate + H2O <=> 2-Oxobutanoate + Ammonia (R00997, EC 3.5.99.7). Catalysed by 1-aminocyclopropane-1-carboxylate deaminase: AZL_b04170.
* (S)-3-Sulfolactate <=> 3-Sulfopyruvate. (S)-3-Sulfolactate + NAD+ <=> 3-Sulfopyruvate + NADH + H+ (R05693, EC 1.1.1.310). Catalysed by (S)-sulfolactate dehydrogenase: serA (AZL_004920).
* (2R)-3-Sulfolactate <=> 3-Sulfopyruvate. (2R)-3-Sulfolactate + NAD+ <=> 3-Sulfopyruvate + NADH + H+ (R07136, EC 1.1.1.37). Catalysed by malate dehydrogenase: mdh (AZL_025750).

## Compounds on the reference map, across all species
S-Adenosyl-L-methionine; S-Adenosyl-L-homocysteine; Pyruvate; L-Alanine; L-Aspartate; Glutathione; Sulfate; L-Serine; L-Methionine; Sulfite; L-Cysteine; 2-Oxobutanoate; L-Homocysteine; 5'-Methylthioadenosine; 3-Phospho-D-glycerate; L-Homoserine; Hydrogen sulfide; Methanethiol; L-Aspartate 4-semialdehyde; L-Cystine; L-Cysteate; 3-Sulfino-L-alanine; D-Cysteine; Mercaptopyruvate; O-Acetyl-L-serine; O-Phospho-L-serine; O-Acetyl-L-homoserine; O-Succinyl-L-homoserine; S-Adenosylmethioninamine; 4-Methylthio-2-oxobutanoic acid; 1-Aminocyclopropane-1-carboxylate; L-Homocystine; Thiocysteine; Dehydroalanine; L-Cystathionine; (S)-2-Aminobutanoate; L-Methionine S-oxide; 4-Phospho-L-aspartate; 5-Methylthio-D-ribose; N-Formylmethionine; 3-Phosphonooxypyruvate; S-Inosyl-L-homocysteine; S-Ribosyl-L-homocysteine; S-Methyl-5-thio-D-ribose 1-phosphate; S-Methyl-5-thio-D-ribulose 1-phosphate; Nicotianamine; Aminoacyl-L-methionine; S-Glutathionyl-L-cysteine; 3-Sulfinylpyruvate; 3-Sulfopyruvate; 3-Mercaptolactate; S-Sulfo-L-cysteine; Ethylene; 3-(Methylthio)propanoate; Sulfur dioxide; 1-Deoxy-D-xylulose 5-phosphate; HSO3-; (S)-3-Sulfolactate; (2R)-3-Sulfolactate; 1,2-Dihydroxy-5-(methylthio)pent-1-en-3-one; 2,3-Diketo-5-methylthiopentyl-1-phosphate; 2-Hydroxy-3-keto-5-methylthiopentenyl-1-phosphate; N-Acyl-L-homoserine lactone; 5'-S-Methyl-5'-thioinosine; gamma-L-Glutamyl-L-2-aminobutyrate; Ophthalmate; S-Methyl-1-thio-D-xylulose 5-phosphate

## Modules complete in this genome
* Cysteine biosynthesis, serine => cysteine (M00021)
* Methionine biosynthesis, aspartate => homoserine => methionine (M00017)

## Related pathways
* Glycolysis / Gluconeogenesis; Alanine, aspartate and glutamate metabolism; Glycine, serine and threonine metabolism; Valine, leucine and isoleucine biosynthesis; Taurine and hypotaurine metabolism; Glutathione metabolism; Pyruvate metabolism; Propanoate metabolism; Pantothenate and CoA biosynthesis; Terpenoid backbone biosynthesis; Sulfur metabolism
